AGORA2 Helicobacter pylori GAM264Ai: Xenobiotics metabolism
Organism: Helicobacter pylori GAM264Ai
23 reactions and 12 genes.
Reactions are grouped by the subsystem they have in other AGORA2 strains.

1. alcophosphamide:NAD+ oxidoreductase
   Aldophosphamide + proton + Nicotinamide adenine dinucleotide - reduced <-> Alcophosphamide + Nicotinamide adenine dinucleotide  (cytoplasm)
   Genes: HMPREF1420_RS06860 or HMPREF1420_RS09710

2. 2-carboxybenzaldehyde dehydrogenase
   Water + Nicotinamide adenine dinucleotide + o-Formylbenzoic acid <-> 2 proton + Nicotinamide adenine dinucleotide - reduced + Phthalate  (cytoplasm)
   Genes: HMPREF1420_RS09785 or WP_001957547.1

3. 2-chloro-2,5-dihydro-5-oxofuran-2-acetate lyase
   proton + 2,3,5-Trichloro-cis,cis-muconate <-> Hydrochloric Acid + 2,5-Dichloro-carboxymethylenebut-2-en-4-olide  (cytoplasm)
   Genes: WP_001944292.1

4. 3-Chloro-cis,cis-muconate cycloisomerisation
   3-Chloro-cis,cis-muconate + proton <-> Hydrochloric Acid + 4-Carboxymethylenebut-2-en-4-olide  (cytoplasm)
   Genes: WP_001944292.1

5. 2,5-Dichloro-cis,cis-muconate synthase
   Hydrochloric Acid + trans-2-Chlorodienelactone <-> 2,5-Dichloro-cis,cis-muconate + proton  (cytoplasm)
   Genes: WP_001944292.1

6. cis-3-Chloro-2-propene-1-ol:NAD+ oxidoreductase
   cis-3-Chloro-2-propene-1-ol + Nicotinamide adenine dinucleotide <-> cis-3-Chloroallyl aldehyde + proton + Nicotinamide adenine dinucleotide - reduced  (cytoplasm)
   Genes: HMPREF1420_RS06860 or HMPREF1420_RS09710

7. 5-deoxy-5-fluorocytidine aminohydrolase
   5-Deoxy-5-fluorocytidine + Water + proton <-> 5-Deoxy-5-fluorouridine + Ammonium  (cytoplasm)
   Genes: HMPREF1420_RS02835

8. formaldehyde:NAD+ oxidoreductase (mycothiol-formylating)
   formaldehyde + Mycothiol + Nicotinamide adenine dinucleotide <-> proton + Nicotinamide adenine dinucleotide - reduced + S-Formylmycothiol  (cytoplasm)
   Genes: WP_001957547.1 or HMPREF1420_RS09785

9. 5-fluoromuconolactone lyase (decyclizing)
   2-Fluoro-cis,cis-muconate + proton <-> 5-Fluoromuconolactone  (cytoplasm)
   Genes: WP_001944292.1

10. 5-fluorouridine monophosphate:diphosphate phospho-alpha-D-ribosyl-transferase
   5-Fluorouracil + proton + 5-Phospho-alpha-D-ribose 1-diphosphate <-> 5-Fluorouridine monophosphate + Diphosphate  (cytoplasm)
   Genes: WP_025451770.1

11. ATP:guanidinoethyyl-methyl-phosphate phosphotransferase
   ATP + Guanidinoethyl methyl phosphate <-> ADP + proton + N-Phosphoguanidinoethyl methyl phosphate  (cytoplasm)
   Genes: HMPREF1420_RS03585

12. Trichloroethanol:NAD+ Oxidoreductase, EC 1.1.1.1
   Chloral Hydrate + proton + Nicotinamide adenine dinucleotide - reduced -> Trichloroethanol + Water + Nicotinamide adenine dinucleotide  (cytoplasm)
   Genes: HMPREF1420_RS09710 or HMPREF1420_RS06860

13. 4-Hydroxymethylsalicylaldehyde: NAD+ Oxidoreductase
   2-Hydroxy-4-hydroxymethyl-benzaldehyde + Water + Nicotinamide adenine dinucleotide <-> 4-Hydroxymethylsalicylate + 2 proton + Nicotinamide adenine dinucleotide - reduced  (cytoplasm)
   Genes: WP_001957547.1 or HMPREF1420_RS09785

14. 1-Hydroxy-2-naphthaldehyde: NAD+ Oxidoreductase
   1-Hydroxy-2-naphthaldehyde + Water + Nicotinamide adenine dinucleotide <-> 1-Hydroxy-2-naphthoate + 2 proton + Nicotinamide adenine dinucleotide - reduced  (cytoplasm)
   Genes: WP_001957547.1 or HMPREF1420_RS09785

15. 4-hydroxy-5-phenyltetrahydro-1,3-oxazin-2-one:NAD+ oxidoreductase
   4-Hydroxy-5-phenyltetrahydro-1,3-oxazin-2-one + Nicotinamide adenine dinucleotide <-> 5-Phenyl-1,3-oxazinane-2,4-dione + proton + Nicotinamide adenine dinucleotide - reduced  (cytoplasm)
   Genes: HMPREF1420_RS06860 or HMPREF1420_RS09710

16. ATP:5-methyldeoxycytidine-5-phosphate phosphotransferase
   ATP + Deoxy-5-methylcytidylate <-> 5-Methyldeoxycytidine diphosphate + ADP  (cytoplasm)
   Genes: WP_001148063.1

17. 3-Methylsalicylaldehyde: NAD+ Oxidoreductase
   Water + 2-Hydroxy-3-methylbenzaldehyde + Nicotinamide adenine dinucleotide <-> 3-Methylsalicylate + 2 proton + Nicotinamide adenine dinucleotide - reduced  (cytoplasm)
   Genes: HMPREF1420_RS09785 or WP_001957547.1

18. 1-Naphthaldehyde: NAD+ Oxidoreductase
   1-Naphthaldehyde + Water + Nicotinamide adenine dinucleotide <-> alpha-Naphthoic acid + 2 proton + Nicotinamide adenine dinucleotide - reduced  (cytoplasm)
   Genes: HMPREF1420_RS09785 or WP_001957547.1

19. 2-Naphthaldehyde: NAD+ Oxidoreductase
   2-Naphthaldehyde + Water + Nicotinamide adenine dinucleotide <-> beta-Naphthoic acid + 2 proton + Nicotinamide adenine dinucleotide - reduced  (cytoplasm)
   Genes: HMPREF1420_RS09785 or WP_001957547.1

20. 2-phenyl-1,3-propanediol monocarbamate:NAD+ oxidoreductase
   2-Phenyl-1,3-propanediol monocarbamate + Nicotinamide adenine dinucleotide <-> 3-Carbamoyl-2-phenylpropionaldehyde + proton + Nicotinamide adenine dinucleotide - reduced  (cytoplasm)
   Genes: HMPREF1420_RS09710 or HMPREF1420_RS06860

21. trans-3-Chloro-2-propene-1-ol:NAD+ oxidoreductase
   Nicotinamide adenine dinucleotide + trans-3-Chloro-2-propene-1-ol <-> proton + Nicotinamide adenine dinucleotide - reduced + trans-3-Chloroallyl aldehyde  (cytoplasm)
   Genes: HMPREF1420_RS09710 or HMPREF1420_RS06860

22. 6-thioinosine 5-monophosphate:NAD+ oxidoreductase
   6-Thioinosine 5-monophosphate + Water + Nicotinamide adenine dinucleotide <-> 6-Thioxanthine 5-monophosphate + proton + Nicotinamide adenine dinucleotide - reduced  (cytoplasm)
   Genes: WP_001956757.1

23. ATP:viomycin O-phosphotransferase
   ATP + Viomycin <-> ADP + proton + O-Phosphoviomycin  (cytoplasm)
   Genes: HMPREF1420_RS04000 or WP_001956699.1

Genes: HMPREF1420_RS06860, HMPREF1420_RS09710, HMPREF1420_RS09785, WP_001957547.1, WP_001944292.1, HMPREF1420_RS02835, WP_025451770.1, HMPREF1420_RS03585, WP_001148063.1, WP_001956757.1, HMPREF1420_RS04000, WP_001956699.1